One carbon pool by folate in Propionibacterium acnes 266
Subsystem of Path2Models BMID000000142828, a genome-scale metabolic model of Propionibacterium acnes 266. It holds 24 reactions and 12 genes.
The model assigns no subsystems; reactions are grouped by the KEGG pathway of their KEGG reaction, so a group may be only a fragment of its pathway. Arrows are two-way because the pipeline did not curate directions.

reaction | equation | compartment | EC | gene rule | PMID
MNXR5095_i: 5,10-Methylenetetrahydrofolate:dUMP C-methyltransferase | (6R)-5,10-methylenetetrahydrofolate + dUMP <=> dTMP + dihydrofolate(2-) | intracellular | 2.1.1.45 | PAZ_c17420 | -
MNXR14705_i: 5,6,7,8-tetrahydrofolate:NAD+ oxidoreductase | H(+) + NADH(2-) + dihydrofolate(2-) <=> (6S)-5,6,7,8-tetrahydrofolate + NAD(+) | intracellular | 1.5.1.3 | PAZ_c17410 | -
MNXR14999_i: dihydrofolate:NAD+ oxidoreductase | H(+) + NADH(2-) + folate <=> dihydrofolate(2-) + NAD(+) | intracellular | 1.5.1.3 | PAZ_c17410 | -
MNXR1561_i: 5,6,7,8-tetrahydrofolate:NADP+ oxidoreductase | H(+) + dihydrofolate(2-) + NADPH <=> NADP(+) + (6S)-5,6,7,8-tetrahydrofolate | intracellular | 1.5.1.3 | PAZ_c17410 | -
MNXR2269_i: dihydrofolate:NADP+ oxidoreductase | H(+) + NADPH + folate <=> dihydrofolate(2-) + NADP(+) | intracellular | 1.5.1.3 | PAZ_c17410 | -
MNXR3645_i: 5-methyltetrahydrofolate:NADP+ oxidoreductase | H(+) + (6R)-5,10-methylenetetrahydrofolate + NADPH <=> 5-methyltetrahydrofolate(2-) + NADP(+) | intracellular | 1.5.1.20, 1.7.99.5 | PAZ_c07830 | -
MNXR3644_i: 5-methyltetrahydrofolate:NAD+ oxidoreductase | H(+) + NADH(2-) + (6R)-5,10-methylenetetrahydrofolate <=> 5-methyltetrahydrofolate(2-) + NAD(+) | intracellular | 1.5.1.20 | PAZ_c07830 | -
MNXR8683_i: 5-methyltetrahydrofolate:ferredoxin oxidoreductase | 2 H(+) + 2 reduced ferredoxin + (6R)-5,10-methylenetetrahydrofolate <=> 2 oxidized ferredoxin + 5-methyltetrahydrofolate(2-) | intracellular | 1.5.7.1 | PAZ_c07830 | -
MNXR14706_i: 5,6,7,8-tetrahydrofolate:NAD+ oxidoreductase | 2 H(+) + 2 NADH(2-) + folate <=> (6S)-5,6,7,8-tetrahydrofolate + 2 NAD(+) | intracellular | 1.5.1.3 | PAZ_c17410 | -
MNXR3643_i: 5,10-methylenetetrahydrofolate:NAD+ oxidoreductase | (6R)-5,10-methylenetetrahydrofolate + NAD(+) <=> NADH(2-) + (6R)-5,10-methenyltetrahydrofolate | intracellular | 1.5.1.15, 1.5.1.5 | PAZ_c18170 | -
MNXR15637_i: R04326 | H2O + N(1)-(5-phospho-D-ribosyl)glycinamide(1-) + (6R)-5,10-methenyltetrahydrofolate <=> 2 H(+) + N(2)-formyl-N(1)-(5-phospho-D-ribosyl)glycinamide(2-) + (6S)-5,6,7,8-tetrahydrofolate | intracellular | 2.1.2.2 | PAZ_c18220 | -
MNXR2551_i: 10-Formyltetrahydrofolate:5'-phosphoribosylglycinamide formyltransferase | H(+) + N(2)-formyl-N(1)-(5-phospho-D-ribosyl)glycinamide(2-) + (6S)-5,6,7,8-tetrahydrofolate <=> 10-formyltetrahydrofolate(2-) + N(1)-(5-phospho-D-ribosyl)glycinamide(1-) | intracellular | 2.1.2.2 | PAZ_c18220 or PAZ_c00500 or PAZ_c18210 | -
MNXR588_i: 10-Formyltetrahydrofolate:5'-phosphoribosyl-5-amino-4-imidazolecarboxamide formyltransferase | 10-formyltetrahydrofolate(2-) + 5-amino-1-(5-phospho-D-ribosyl)imidazole-4-carboxamide(2-) <=> 5-formamido-1-(5-phospho-D-ribosyl)imidazole-4-carboxamide(2-) + (6S)-5,6,7,8-tetrahydrofolate | intracellular | 2.1.2.3 | PAZ_c18210 or PAZ_c00500 or PAZ_c18220 | -
MNXR2619_i: 5,10-Methylenetetrahydrofolate:glycine hydroxymethyltransferase | (6R)-5,10-methylenetetrahydrofolate + H2O + glycine <=> L-serine + (6S)-5,6,7,8-tetrahydrofolate | intracellular | 2.1.2.1 | PAZ_c03860 or PAZ_c07930 | -
MNXR55550_i: S-aminomethyldihydrolipoylprotein:(6S)-tetrahydrofolate aminomethyltransferase (ammonia-forming) | NH4(+) + dihydrolipoylprotein + (6R)-5,10-methylenetetrahydrofolate <=> (6S)-5,6,7,8-tetrahydrofolate + S(8)-aminomethyldihydrolipoylprotein | intracellular | 2.1.2.10 | PAZ_c07930 or PAZ_c03860 | -
MNXR2317_i: 10-Formyltetrahydrofolate amidohydrolase | H2O + 10-formyltetrahydrofolate(2-) <=> H(+) + formate + (6S)-5,6,7,8-tetrahydrofolate | intracellular | 3.5.1.10 | PAZ_c18120 | -
MNXR2319_i: Formate:tetrahydrofolate ligase (ADP-forming) | ATP + formate + (6S)-5,6,7,8-tetrahydrofolate <=> 10-formyltetrahydrofolate(2-) + ADP + phosphate | intracellular | 3.5.4.9, 6.3.4.3 | PAZ_c00500 or PAZ_c18210 or PAZ_c18220 | -
MNXR3641_i: 5,10-Methenyltetrahydrofolate 5-hydrolase (decyclizing) | H2O + (6R)-5,10-methenyltetrahydrofolate <=> H(+) + 10-formyltetrahydrofolate(2-) | intracellular | 3.5.4.9, 6.3.4.3 | PAZ_c18170 | -
MNXR55425_i: 10-Formyltetrahydrofolate:L-methionyl-tRNA N-formyltransferase | (6S)-5,6,7,8-tetrahydrofolate + N-formylmethionyl-tRNA(fMet) <=> 10-formyltetrahydrofolate(2-) + Met-tRNA(Met) | intracellular | 2.1.2.9 | PAZ_c12440 | -
MNXR14707_i: 5,6,7,8-tetrahydrofolate:NADP+ oxidoreductase | 2 H(+) + 2 NADPH + folate <=> 2 NADP(+) + (6S)-5,6,7,8-tetrahydrofolate | intracellular | 1.5.1.3 | PAZ_c17410 | -
MNXR3642_i: 5,10-methylenetetrahydrofolate:NADP+ oxidoreductase | (6R)-5,10-methylenetetrahydrofolate + NADP(+) <=> (6R)-5,10-methenyltetrahydrofolate + NADPH | intracellular | 1.5.1.5 | PAZ_c18170 | -
MNXR55443_i: 5-Formyltetrahydrofolate cyclo-ligase (ADP-forming) | H(+) + ATP + 5-Formyltetrahydrofolate <=> H(+) + (6R)-5,10-methenyltetrahydrofolate + ADP + phosphate | intracellular | 6.3.3.2 | PAZ_c05170 | -
MNXR55428_i: S-Aminomethyldihydrolipoylprotein:(6S)-tetrahydrofolate aminomethyltransferase (ammonia-forming) | H2O + (6R)-5,10-methenyltetrahydrofolate <=> H(+) + 5-Formyltetrahydrofolate | intracellular | 2.1.2.10 | PAZ_c07930 | -
MNXR14750_i: 5,10-Methylenetetrahydrofolate:D-alanine 2-hydroxymethyltransferase | D-alanine zwitterion + (6R)-5,10-methylenetetrahydrofolate + H2O <=> 2-methylserine zwitterion + (6S)-5,6,7,8-tetrahydrofolate | intracellular | 2.1.2.7 | PAZ_c03860 or PAZ_c07930 | -

Genes: PAZ_c18220, PAZ_c00500, PAZ_c18210, PAZ_c17420, PAZ_c03860, PAZ_c07930, PAZ_c18120, PAZ_c17410, PAZ_c07830, PAZ_c18170, PAZ_c05170, PAZ_c12440